bin_31_metaspades (gzampieri/coco_paper): Tyrosine, Tryptophan, and Phenylalanine Metabolism
Organism: an organism or community that the file does not name
22 reactions and 25 genes.
The model file names no subsystems; reactions are grouped by the subsystem or pathway that their identifiers have in BiGG, VMH, KEGG or MetaCyc, so a group may be only a fragment of its pathway.

1. 3-deoxy-D-arabino-heptulosonate 7-phosphate synthetase, EC 2.5.1.54
   D-Erythrose 4-phosphate + H2O + Phosphoenolpyruvate → 2-Dehydro-3-deoxy-D-arabino-heptonate 7-phosphate + Phosphate  (cytosol)
   Genes: bin_31_metaspades__37_5 or bin_31_metaspades__67_1

2. 3-dehydroquinate synthase, EC 4.2.3.4
   2-Dehydro-3-deoxy-D-arabino-heptonate 7-phosphate → 3-Dehydroquinate + Phosphate  (cytosol)
   Genes: bin_31_metaspades__4_72

3. 3-dehydroquinate dehydratase, irreversible, EC 4.2.1.10
   3-Dehydroquinate → 3-Dehydroshikimate + H2O  (cytosol)
   Genes: bin_31_metaspades__4_71

4. Shikimate dehydrogenase, EC 1.1.1.282
   3-Dehydroshikimate + H+ + Nicotinamide adenine dinucleotide phosphate - reduced ⇌ Nicotinamide adenine dinucleotide phosphate + Shikimate  (cytosol)
   Genes: bin_31_metaspades__4_74

5. Shikimate kinase, EC 2.7.1.71
   ATP + Shikimate → ADP + H+ + Shikimate 5-phosphate  (cytosol)

6. 3-phosphoshikimate 1-carboxyvinyltransferase, EC 2.5.1.19
   Phosphoenolpyruvate + Shikimate 5-phosphate ⇌ 5-O-(1-Carboxyvinyl)-3-phosphoshikimate + Phosphate  (cytosol)
   Genes: bin_31_metaspades__67_3

7. Chorismate synthase, EC 4.2.3.5
   5-O-(1-Carboxyvinyl)-3-phosphoshikimate → Chorismate + Phosphate  (cytosol)
   Genes: bin_31_metaspades__4_73

8. Anthranilate synthase, EC 4.1.3.27
   Chorismate + L-Glutamine → Anthranilate + L-Glutamate + H+ + Pyruvate  (cytosol)
   Genes: bin_31_metaspades__107_4

9. Anthranilate phosphoribosyltransferase, EC 2.4.2.18
   Anthranilate + 5-Phospho-alpha-D-ribose 1-diphosphate → Diphosphate + N-(5-Phospho-D-ribosyl)anthranilate  (cytosol)
   Genes: bin_31_metaspades__107_3

10. Phosphoribosylanthranilate isomerase (irreversible), EC 5.3.1.24
   N-(5-Phospho-D-ribosyl)anthranilate → 1-(2-Carboxyphenylamino)-1-deoxy-D-ribulose 5-phosphate  (cytosol)
   Genes: bin_31_metaspades__45_1

11. Indole-3-glycerol-phosphate synthase, EC 4.1.1.48
   1-(2-Carboxyphenylamino)-1-deoxy-D-ribulose 5-phosphate + H+ → C'-(3-Indolyl)-glycerol 3-phosphate + CO2 + H2O  (cytosol)
   Genes: bin_31_metaspades__107_2

12. Tryptophan synthase (indoleglycerol phosphate), EC 4.2.1.20
   C'-(3-Indolyl)-glycerol 3-phosphate + L-Serine → Glyceraldehyde 3-phosphate + H2O + L-Tryptophan  (cytosol)
   Genes: bin_31_metaspades__16_25 or bin_31_metaspades__45_2 or (bin_31_metaspades__45_2 and bin_31_metaspades__45_3)

13. Tryptophan synthase (indoleglycerol phosphate), EC 4.2.1.20
   C'-(3-Indolyl)-glycerol 3-phosphate → Glyceraldehyde 3-phosphate + Indole  (cytosol)
   Genes: bin_31_metaspades__45_3

14. Tryptophan synthase (indole), EC 4.2.1.20
   Indole + L-Serine → H2O + L-Tryptophan  (cytosol)
   Genes: bin_31_metaspades__45_2

15. Phenylalanine transaminase, EC 2.6.1.9
   2-Oxoglutarate + L-Phenylalanine ⇌ L-Glutamate + Phenylpyruvate  (cytosol)
   Genes: bin_31_metaspades__114_5 or bin_31_metaspades__128_6 or bin_31_metaspades__23_16 or bin_31_metaspades__255_2 or bin_31_metaspades__81_2

16. Tyrosine transaminase, EC 2.6.1.1, 2.6.1.5, 2.6.1.57
   2-Oxoglutarate + L-Tyrosine ⇌ 3-(4-Hydroxyphenyl)pyruvate + L-Glutamate  (cytosol)
   Genes: bin_31_metaspades__114_5 or bin_31_metaspades__128_6 or bin_31_metaspades__23_16 or bin_31_metaspades__255_2 or bin_31_metaspades__81_2

17. Indolepyruvate ferredoxin oxidoreductase (hydroxyphenylpyvurate)
   3-(4-Hydroxyphenyl)pyruvate + Coenzyme A + Ferredoxin (oxidized form 4:2) ⇌ CO2 + H+ + 4 Hydroxyphenylacetyl CoA C29H42N7O18P3S + Ferredoxin (reduced form 4:2)  (cytosol)
   Genes: bin_31_metaspades__60_11 and bin_31_metaspades__60_12 and bin_31_metaspades__60_13

18. Indolepyruvate ferredoxin oxidoreductase (phenylpyvurate)
   Coenzyme A + Phenylpyruvate + Ferredoxin (oxidized form 4:2) ⇌ CO2 + H+ + Phenylacetyl-CoA + Ferredoxin (reduced form 4:2)  (cytosol)
   Genes: bin_31_metaspades__60_11 and bin_31_metaspades__60_12 and bin_31_metaspades__60_13

19. Chorismate mutase, EC 5.4.99.5
   Chorismate → Prephenate  (cytosol)
   Genes: bin_31_metaspades__37_4 or bin_31_metaspades__37_5 or bin_31_metaspades__81_3

20. Prephenate dehydrogenase, EC 1.3.1.12
   Nicotinamide adenine dinucleotide + Prephenate → 3-(4-Hydroxyphenyl)pyruvate + CO2 + Nicotinamide adenine dinucleotide - reduced  (cytosol)
   Genes: bin_31_metaspades__67_2 or bin_31_metaspades__67_3

21. Prephenate dehydratase, EC 4.2.1.91
   H+ + Prephenate → CO2 + H2O + Phenylpyruvate  (cytosol)
   Genes: bin_31_metaspades__37_4

22. Indole 3 pyruvate decarboxylase, EC 4.1.1.74
   H+ + Indolepyruvate ⇌ CO2 + Indole 3 acetaldehyde  (cytosol)

Genes: bin_31_metaspades__107_3, bin_31_metaspades__107_4, bin_31_metaspades__37_4, bin_31_metaspades__37_5, bin_31_metaspades__81_3, bin_31_metaspades__4_73, bin_31_metaspades__67_1, bin_31_metaspades__4_72, bin_31_metaspades__4_71, bin_31_metaspades__107_2, bin_31_metaspades__60_11, bin_31_metaspades__60_12, bin_31_metaspades__60_13, bin_31_metaspades__114_5, bin_31_metaspades__128_6, bin_31_metaspades__23_16, bin_31_metaspades__255_2, bin_31_metaspades__81_2, bin_31_metaspades__67_2, bin_31_metaspades__67_3, bin_31_metaspades__45_1, bin_31_metaspades__4_74, bin_31_metaspades__16_25, bin_31_metaspades__45_2, bin_31_metaspades__45_3